One subsystem of Path2Models BMID000000140449, a genome-scale metabolic model of Salmonella choleraesuis (strain SC-B67): 3 reactions and 3 genes.
The model assigns no subsystems; reactions are grouped by the KEGG pathway of their KEGG reaction, so a group may be only a fragment of its pathway. Arrows are two-way because the pipeline did not curate directions.

- 3-methyl-2-oxobutanoate + L-glutamate <-> L-valine zwitterion + 2-oxoglutarate in the intracellular. L-Valine:2-oxoglutarate aminotransferase (EC 2.6.1.42, 2.6.1.6), encoded by SC3808 or SC2332 or MetaCyc_GH9O_4838_MONOMER.
- 2-oxoglutarate + L-isoleucine zwitterion <-> (S)-3-methyl-2-oxovalerate + L-glutamate in the intracellular. L-Isoleucine:2-oxoglutarate aminotransferase (EC 2.6.1.42, 2.6.1.67), encoded by SC3808 or MetaCyc_GH9O_4838_MONOMER.
- 4-methyl-2-oxopentanoate + L-glutamate <-> L-leucine zwitterion + 2-oxoglutarate in the intracellular. L-Leucine:2-oxoglutarate aminotransferase (EC 2.6.1.42, 2.6.1.6, 2.6.1.67), encoded by SC3808 or MetaCyc_GH9O_4838_MONOMER.

Genes: SC3808, SC2332, MetaCyc_GH9O_4838_MONOMER

Subsystem: Glucosinolate biosynthesis